One subsystem of YL45 (AGStecher/OMM12-Resource), a genome-scale metabolic model of Turicimonas muris: 18 reactions and 1 gene.

reaction | equation | compartment | EC | gene rule | PMID
Tryptamine:oxygen oxidoreductase(deaminating)(flavin-containing) | H2O + O2 + Tryptamine -> NH3 + H2O2 + Indoleacetaldehyde | cytosol | 1.4.3.4, 1.4.3.9 | QQQ96473_1 | -
Tyramine:oxygen oxidoreductase(deaminating)(flavin-containing) | H2O + O2 + Tyramine -> NH3 + H2O2 + 4-Hydroxyphenylacetaldehyde | cytosol | 1.4.3.4, 1.4.3.9 | QQQ96473_1 | -
Aminoacetone:oxygen oxidoreductase(deaminating)(flavin-containing) | H2O + O2 + Aminoacetone -> NH3 + H2O2 + 2-Oxopropanal | cytosol | 1.4.3.4, 1.4.3.9 | QQQ96473_1 | -
4-[(1R)-2-Amino-1-hydroxyethyl]-1,2-benzenediol:oxygen oxidoreductase(deaminating)(flavin-containing) | H2O + O2 + Arterenol -> NH3 + H2O2 + 3,4-Dihydroxymandelaldehyde | cytosol | 1.4.3.4, 1.4.3.9 | QQQ96473_1 | -
Phenethylamine:oxygen oxidoreductase (deaminating) | H2O + O2 + Phenethylamine -> NH3 + H2O2 + alpha-Tolualdehyde | cytosol | 1.4.3.4, 1.4.3.9 | QQQ96473_1 | -
5-Hydroxytryptamine:oxygen oxidoreductase(deaminating)(flavin-containing) | H2O + O2 + Serotonin -> NH3 + H2O2 + 5-Hydroxyindoleacetaldehyde | cytosol | 1.4.3.4, 1.4.3.9 | QQQ96473_1 | -
4-[(1R)-1-Hydroxy-2-(methylamino)ethyl]-1,2-benzenediol:oxygen oxidoreductase(deaminating)(flavin-containing) | H2O + O2 + L-Adrenaline -> H2O2 + 3,4-Dihydroxymandelaldehyde + Methanamine | cytosol | 1.4.3.4, 1.4.3.9 | QQQ96473_1 | -
N-Acetylputrescine:oxygen oxidoreductase(deaminating)(flavin-containing) | H2O + O2 + N-Acetylputrescine -> NH3 + H2O2 + N4-Acetylaminobutanal | cytosol | 1.4.3.4, 1.4.3.9 | QQQ96473_1 | -
4-(2-Aminoethyl)-1,2-benzenediol:oxygen oxidoreductase(deaminating)(flavin-containing) | H2O + O2 + Dopamine -> NH3 + H2O2 + Protocatechuatealdehyde | cytosol | 1.4.3.4, 1.4.3.9 | QQQ96473_1 | -
N-Methylhistamine:oxygen oxidoreductase (deaminating) (copper-containing) | H2O + O2 + 3-Methylhistamine -> NH3 + H2O2 + Methylimidazoleacetaldehyde | cytosol | 1.4.3.4, 1.4.3.9 | QQQ96473_1 | -
3-Methoxytyramine:oxygen oxidoreductase (deaminating) (copper-containing) | H2O + O2 + 3-Methoxytyramine -> NH3 + H2O2 + 3-Methoxy-4-hydroxyphenylacetaldehyde | cytosol | 1.4.3.4, 1.4.3.9 | QQQ96473_1 | -
L-Normetanephrine:oxygen oxidoreductase (deaminating) (copper-containing) | H2O + O2 + L-Normetanephrine -> NH3 + H2O2 + 3-Methoxy-4-hydroxyphenylglycolaldehyde | cytosol | 1.4.3.4, 1.4.3.9 | QQQ96473_1 | -
L-Metanephrine:oxygen oxidoreductase (deaminating) (flavin-containing) | H2O + O2 + L-Metanephrine -> H2O2 + Methanamine + 3-Methoxy-4-hydroxyphenylglycolaldehyde | cytosol | 1.4.3.4, 1.4.3.9 | QQQ96473_1 | -
3-Hydroxykynurenamine:oxygen oxidoreductase(deaminating)(flavin-containing) | O2 + 3-Hydroxykynurenamine -> NH3 + H2O2 + Quinoline-4,8-diol | cytosol | 1.4.3.4, 1.4.3.9 | QQQ96473_1 | -
5-Hydroxykynurenamine:oxygen oxidoreductase(deaminating)(flavin-containing) | O2 + 5-Hydroxykynurenamine -> NH3 + H2O2 + Quinoline-4,6-diol | cytosol | 1.4.3.4, 1.4.3.9 | QQQ96473_1 | -
didemethylcitalopram:oxygen oxidoreductase(deaminating)(flavin-containing) | H2O + O2 + Didemethylcitalopram -> NH3 + H2O2 + Citalopram aldehyde | cytosol | 1.4.3.4, 1.4.3.9 | QQQ96473_1 | -
Citalopram:oxygen oxidoreductase(deaminating)(flavin-containing) | H2O + O2 + Citalopram -> H2O2 + Citalopram aldehyde + (CH3)2NH | cytosol | 1.4.3.4, 1.4.3.9 | QQQ96473_1 | -
Demethylcitalopram:oxygen oxidoreductase(deaminating)(flavin-containing) | H2O + O2 + Demethylcitalopram -> H2O2 + Methanamine + Citalopram aldehyde | cytosol | 1.4.3.4, 1.4.3.9 | QQQ96473_1 | -

Subsystem: phenylethylamine degradation I